One subsystem of Bacillus anthracis str. Ames (ModelSEED/ProjectNotebooks), a genome-scale metabolic model of Bacillus anthracis str. Ames: 24 reactions and 25 genes.
The model file names no subsystems; reactions are grouped by the subsystem or pathway that their identifiers have in BiGG, VMH, KEGG or MetaCyc, so a group may be only a fragment of its pathway.

- 5-Aminolevulinate ⇌ L-Glutamate1-semialdehyde in the cytosol. (S)-4-Amino-5-oxopentanoate 4,5-aminomutase (EC 5.4.3.8), encoded by peg_4334 or peg_494.
- H+ + NADPH + L-Glutamyl-tRNA-Glu ⇌ tRNA-Glu + NADP + L-Glutamate1-semialdehyde in the cytosol. L-glutamate-semialdehyde: NADP+ (EC 1.2.1.70), encoded by peg_4339.
- tRNA-Glu + H+ + ATP + L-Glutamate → L-Glutamyl-tRNA-Glu + AMP + PPi in the cytosol. L-Glutamate:tRNA(Glu) ligase (AMP-forming) (EC 6.1.1.17, 6.1.1.24), encoded by peg_83.
- Cobinamide + ATP ⇌ Triphosphate + Adenosyl cobinamide in the cytosol. ATP:cobinamide Cobeta-adenosyltransferase (EC 2.5.1.17), encoded by peg_1379.
- Cob(I)yrinate diamide + ATP ⇌ Adenosyl cobyrinate diamide + Triphosphate in the cytosol. ATP:cob(I)yrinic acid-a,c-diamide Cobeta-adenosyltransferase (EC 2.5.1.17), encoded by peg_1379.
- Cbl + ATP ⇌ Calomide + Triphosphate in the cytosol. cob(I)alamin adenosyltransferase (EC 2.5.1.17), encoded by peg_1379.
- Adenosylcobinamide-GDP + alpha-Ribazole ⇌ Calomide + GMP in the cytosol. Adenosylcobalamin 5'-phosphate synthase (EC 2.7.8.26), encoded by INITIAL.
- GTP + Adenosyl cobinamide ⇌ H+ + Adenosyl cobinamide phosphate + GDP in the cytosol. rxn04413 (EC 2.7.1.156), encoded by GAP.
- H+ + Adenosyl cobinamide phosphate + GTP ⇌ Adenosylcobinamide-GDP + PPi in the cytosol. Adenosyl cobinamide phosphate guanyltransferase (EC 2.7.7.62), encoded by INITIAL.
- 2 5-Aminolevulinate → H+ + Porphobilinogen + 2 H2O in the cytosol. 5-Aminolevulinate hydro-lyase(adding 5-aminolevulinate and (EC 4.2.1.24), encoded by peg_4335.
- 4 Porphobilinogen + H2O → 4 NH3 + Hydroxymethylbilane in the cytosol. Porphobilinogen ammonia-lyase (polymerizing) (EC 2.5.1.61, 4.3.1.8), encoded by peg_4337.
- Hydroxymethylbilane ⇌ UroporphyrinogenIII + H2O in the cytosol. Hydroxymethylbilane hydro-lyase(cyclizing) (EC 4.2.1.75), encoded by peg_4336 or peg_1970.
- UroporphyrinogenIII + 2 S-Adenosyl-L-methionine ⇌ Precorrin 2 + 2 H+ + 2 S-Adenosyl-homocysteine in the cytosol. S-Adenosyl-L-methionine:uroporphyrin-III C-methyltransferase (EC 2.1.1.107), encoded by peg_1970 or peg_1329.
- Precorrin 2 + NAD ⇌ H+ + NADH + Sirohydrochlorin in the cytosol. S-Adenosyl-L-methionine:uroporphyrin-III C-methyltransferase (EC 1.3.1.76), encoded by peg_1970 or peg_1331 or peg_1968 or peg_1329.
- 2 H+ + Siroheme ⇌ Fe2+ + Sirohydrochlorin in the cytosol. S-Adenosyl-L-methionine:uroporphyrin-III C-methyltransferase (EC 4.99.1.4), encoded by peg_1330 or peg_1969.
- O2 + 4 H+ + 4 Fe2+ ⇌ 2 H2O + 4 fe3 in the cytosol. Fe(II):oxygen oxidoreductase (EC 1.16.3.1), encoded by peg_4897 or peg_1845.
- Fe2+ + Protoporphyrin ⇌ 2 H+ + Heme in the cytosol. Protoporphyrin ferro-lyase (EC 4.99.1.1), encoded by peg_993 or peg_1068.
- Farnesyldiphosphate + H2O + Heme ⇌ hemeO + PPi in the cytosol. Heme O synthase (EC 2.5.1.-), encoded by peg_3821.
- UroporphyrinogenIII + 4 H+ ⇌ 4 CO2 + CoproporphyrinogenIII in the cytosol. Uroporphyrinogen-III carboxy-lyase (EC 4.1.1.37), encoded by peg_992.
- 2 S-Adenosyl-L-methionine + CoproporphyrinogenIII ⇌ 2 CO2 + 2 5'-Deoxyadenosine + ProtoporphyrinogenIX + 2 L-Methionine in the cytosol. coproporphyrinogen-III:S-adenosyl-L-methionine (EC 1.3.98.3, 1.3.99.22), encoded by peg_815.
- 3 O2 + 2 ProtoporphyrinogenIX ⇌ 6 H2O + 2 Protoporphyrin in the cytosol. Protoporphyrinogen-IX:oxygen oxidoreductase (EC 1.3.3.4), encoded by peg_2223 or peg_994.
- Dimethylbenzimidazole + Nicotinate ribonucleotide ⇌ Niacin + H+ + alpha-Ribazole 5'-phosphate in the cytosol. Nicotinate-nucleotide:dimethylbenzimidazole (EC 2.4.2.21), encoded by INITIAL.
- H2O + alpha-Ribazole 5'-phosphate → H+ + Phosphate + alpha-Ribazole in the cytosol. alpha-ribazole 5-phosphate phosphatase (EC 3.1.3.73), encoded by INITIAL.
- 4 H+ + UroporphyrinogenI ⇌ CoproporphyrinogenI + 4 CO2 in the cytosol. Uroporphyrinogen I carboxy-lyase (EC 4.1.1.37), encoded by peg_992.

Subsystem: Porphyrin and chlorophyll metabolism